Terpenoid backbone biosynthesis in Clostridioides difficile CD196
Subsystem of Clostridium difficile CD196 (MrKort/sbml-glpk_converter), a genome-scale metabolic model of Clostridioides difficile CD196. It holds 15 reactions and 11 genes.

1. 1-deoxy-D-xylulose 5-phosphate synthase (DXPS), EC 4.1.3.37
   H+ + pyruvate + Glyceraldehyde 3-phosphate -> CO2 + 1-deoxy-D-xylulose 5-phosphate  (cytosol)
   Genes: 645462.11.peg.1118

2. 1-deoxy-D-xylulose reductoisomerase, reversible (DXPRIr), EC 1.1.1.267
   H+ + NADPH + 1-deoxy-D-xylulose 5-phosphate <-> NADP+ + 2-C-methyl-D-erythritol 4-phosphate  (cytosol)
   Genes: 645462.11.peg.2120

3. 2-C-methyl-D-erythritol 4-phosphate cytidylyltransferase (MEPCT), EC 2.7.7.60
   H+ + CTP + 2-C-methyl-D-erythritol 4-phosphate -> Diphosphate + 4-(cytidine 5-diphospho)-2-C-methyl-D-erythritol  (cytosol)
   Genes: 645462.11.peg.49

4. 4-(cytidine 5-diphospho)-2-C-methyl-D-erythritol kinase (CDPMEK), EC 2.7.1.148
   ATP + 4-(cytidine 5-diphospho)-2-C-methyl-D-erythritol -> H+ + ADP + 2-phospho-4-(cytidine 5-diphospho)-2-C-methyl-D-erythritol  (cytosol)
   Genes: 645462.11.peg.3572

5. 2-C-methyl-D-erythritol 2,4-cyclodiphosphate synthase (MECDPS), EC 4.6.1.12
   2-phospho-4-(cytidine 5-diphospho)-2-C-methyl-D-erythritol -> CMP + 2-C-methyl-D-erythritol 2,4-cyclodiphosphate  (cytosol)
   Genes: 645462.11.peg.50

6. 2C-methyl-D-erythritol 2,4 cyclodiphosphate dehydratase (MECDPDH2), EC 1.17.7.1
   NADH + 2-C-methyl-D-erythritol 2,4-cyclodiphosphate -> NAD+ + H2O + 1-hydroxy-2-methyl-2-(E)-butenyl 4-diphosphate  (cytosol)
   Genes: 645462.11.peg.2118

7. 1-hydroxy-2-methyl-2-(E)-butenyl 4-diphosphate reductase (dmpp) (DMPPS), EC 1.17.1.2
   H+ + NADH + 1-hydroxy-2-methyl-2-(E)-butenyl 4-diphosphate -> NAD+ + H2O + Dimethylallyl diphosphate  (cytosol)
   Genes: 645462.11.peg.1848

8. 4-hydroxy-3-methylbut-2-enyl diphosphate reductase (NADP), reversible (DMPPS2r), EC 1.17.1.2
   H+ + NADPH + 1-hydroxy-2-methyl-2-(E)-butenyl 4-diphosphate <-> NADP+ + H2O + Dimethylallyl diphosphate  (cytosol)
   Genes: 645462.11.peg.1848

9. 1-hydroxy-2-methyl-2-(E)-butenyl 4-diphosphate reductase (ipdp) (IPDPS), EC 1.17.1.2
   H+ + NADH + 1-hydroxy-2-methyl-2-(E)-butenyl 4-diphosphate -> NAD+ + H2O + Isopentenyl diphosphate  (cytosol)
   Genes: 645462.11.peg.1848

10. geranylgeranyltranstransferase (GGTT), EC 2.5.1.81
   Isopentenyl diphosphate + 2-trans,6-trans,10-trans-geranylgeranyl diphosphate(3-) -> Diphosphate + all-trans-Pentaprenyl diphosphate  (cytosol)
   Genes: 645462.11.peg.3287 or 645462.11.peg.1116

11. trans-pentaprenyltranstransferase (PPTT), EC 2.5.1.90
   Isopentenyl diphosphate + all-trans-Pentaprenyl diphosphate -> Diphosphate + all-trans-Hexaprenyl diphosphate  (cytosol)
   Genes: 645462.11.peg.3287 or 645462.11.peg.1116

12. trans-hexaprenyltranstransferase (HEXTT), EC 2.5.1.30
   Isopentenyl diphosphate + all-trans-Hexaprenyl diphosphate -> Diphosphate + all-trans-Heptaprenyl diphosphate  (cytosol)
   Genes: 645462.11.peg.3287 or 645462.11.peg.1116

13. all-trans-Heptaprenyltransferase (HETT), EC 2.5.1.90
   all-trans-Heptaprenyl diphosphate + Isopentenyl diphosphate -> Diphosphate + all-trans-Octaprenyl diphosphate  (cytosol)
   Genes: 645462.11.peg.1116

14. di-trans,poly-cis-Decaprenyl-diphosphate:isopentenyl-diphosphate (IPDPUPT), EC 2.5.1.31
   7 Isopentenyl diphosphate + trans,trans,cis-Geranylgeranyl diphosphate -> 7 Diphosphate + Undecaprenyl diphosphate  (cytosol)
   Genes: 645462.11.peg.2125 or 645462.11.peg.2760

15. isopentenyl-diphosphateNAD(P)+ oxidoreductase (IPDPS2), EC 1.17.1.2
   H+ + NADPH + 1-hydroxy-2-methyl-2-(E)-butenyl 4-diphosphate -> NADP+ + H2O + Isopentenyl diphosphate  (cytosol)
   Genes: 645462.11.peg.1848

Genes: 645462.11.peg.3572, 645462.11.peg.1848, 645462.11.peg.2120, 645462.11.peg.1118, 645462.11.peg.3287, 645462.11.peg.1116, 645462.11.peg.2125, 645462.11.peg.2760, 645462.11.peg.2118, 645462.11.peg.50, 645462.11.peg.49